L-methionine biosynthesis I in an organism or community that the file does not name
Subsystem of bin_145 (David-Lee86/min-com-choc), a genome-scale metabolic model of an organism or community that the file does not name. It holds 5 reactions and 8 genes.

- L-homoserine + succinyl-CoA → O-succinyl-L-homoserine + CoA in the cytosol. Succinyl-CoA:L-homoserine O-succinyltransferase, encoded by (bin_145_contig10_21095_21754_-) or (bin_145_contig7_1183_1449_+) or (bin_145_contig7_648_1199_+).
- O-succinyl-L-homoserine + L-cysteine ⇌ L-cystathionine + succinate + H+ in the cytosol. 4-O-succinyl-L-homoserine:L-cysteine S-(3-amino-3-carboxypropyl)transferase, encoded by (bin_145_contig5_67038_67298_+) or (bin_145_contig5_67295_68245_+).
- L-cystathionine + H2O → L-homocysteine + pyruvate + ammonium in the cytosol. Beta-cystathionase, encoded by (bin_145_contig26_31895_33016_-) or (bin_145_contig26_33021_33191_-).
- L-homocysteine + a 5-methyltetrahydrofolate → L-methionine + a tetrahydrofolate in the cytosol. 5-Methyltetrahydrofolate:L-homocysteine S-methyltransferase, no gene assigned.
- 5-methyltetrahydropteroyl tri-L-glutamate + L-homocysteine → tetrahydropteroyl tri-L-glutamate + L-methionine in the cytosol. 5-methyltetrahydropteroyltri-L-glutamate:L-homocysteine S-methyltransferase, encoded by bin_145_contig28_84588_85691_-.

Genes: bin_145_contig28_84588_85691_-, bin_145_contig10_21095_21754_-, bin_145_contig7_1183_1449_+, bin_145_contig7_648_1199_+, bin_145_contig5_67038_67298_+, bin_145_contig5_67295_68245_+, bin_145_contig26_31895_33016_-, bin_145_contig26_33021_33191_-